L_salivarius (behzadk/ParaGEM): Butanoate metabolism
Organism: an organism or community that the file does not name
3 reactions and 1 gene.
The model file names no subsystems; reactions are grouped by the subsystem or pathway that their identifiers have in BiGG, VMH, KEGG or MetaCyc, so a group may be only a fragment of its pathway.

1. Butyrate kinase, EC 2.7.2.7
   ATP + Butyrate (n-C4:0) => ADP + Butanoyl phosphate  (cytosol)

2. Phosphate butyryltransferase, EC 2.3.1.19
   Butanoyl-CoA + Phosphate <=> CoA + Butanoyl phosphate  (cytosol)
   Genes: KRM70657_1

3. HCO3 equilibration reaction, EC 4.2.1.1
   CO2 + H2O <=> H+ + Bicarbonate  (cytosol)
   Genes: none (spontaneous)